AGORA2 Escherichia coli KTE80: Methionine and cysteine metabolism
Organism: Escherichia coli KTE80
30 reactions and 39 genes.

1. homoserine O-succinyltransferase (HSST), EC 2.3.1.46
   L-homoserine + Succinyl-CoA -> CoA + O-Succinyl-L-homoserine  (cytosol)
   Genes: 1182687.3.4492.peg

2. O-succinylhomoserine lyase reversible (SHSL1r), EC 4.2.99.9
   L-cysteine + O-Succinyl-L-homoserine <-> L-cystathionine + H+ + Succinate  (cytosol)
   Genes: WP_001309892.1 or A1UW_RS09830

3. cystathionine b-lyase (CYSTL), EC 4.4.1.8
   L-cystathionine + H2O -> L-homocysteine + Ammonium + Pyruvate  (cytosol)
   Genes: 1182687.3.1766_12.peg

4. Adenosylhomocysteinase (AHC), EC 3.3.1.1
   S-Adenosyl-L-homocysteine + H2O <-> Adenosine + L-homocysteine  (cytosol)
   Genes: WP_001007148.1

5. Cystathionine Beta-Synthase (CYSTS), EC 4.2.1.22
   L-homocysteine + L-serine -> L-cystathionine + H2O  (cytosol)
   Genes: 1182687.3.2625_5.peg or 1182687.3.2632_5.peg

6. Methionine Synthase (METS), EC 2.1.1.13
   5-Methyltetrahydrofolate + L-homocysteine -> H+ + L-methionine + 5,6,7,8-Tetrahydrofolate  (cytosol)
   Genes: 1182687.3.4498.peg

7. Methionine Adenosyltransferase (METAT), EC 2.5.1.6
   ATP + H2O + L-methionine -> S-Adenosyl-L-methionine + phosphate + Diphosphate  (cytosol)
   Genes: A1UW_RS15615

8. Methyltransferase (5MTHCYST), EC 2.1.1.-
   5 Methyltetrahydropteroyltri L glutamate + S-Adenosyl-L-homocysteine + H+ <-> S-Adenosyl-L-methionine + Tetrahydropteroyltri L glutamate  (cytosol)
   Genes: WP_000153949.1 or A1UW_RS10380

9. S-adenosyl-L-methionine:(S)-coclaurine-N-methyltransferase (AMETCMT)
   S-Adenosyl-L-methionine + (S)-Coclaurine <-> S-Adenosyl-L-homocysteine + H+ + (S)-N-Methylcoclaurine  (cytosol)
   Genes: A1UW_RS22925 or WP_001286583.1

10. S-adenosylhomocysteine nucleosidase reversible (AHCYSNS_r), EC 3.2.2.9
   S-Adenosyl-L-homocysteine + H2O <-> Adenine + S-Ribosyl-L-homocysteine  (cytosol)
   Genes: A1UW_RS06085 and A1UW_RS06085

11. S-ribosylhomocysteine cleavage enzyme (RHCCE), EC 4.4.1.21
   S-Ribosyl-L-homocysteine -> 4,5-dihydroxy-2,3-pentanedione + L-homocysteine  (cytosol)
   Genes: WP_001130211.1 or A1UW_RS16975

12. 5 methyltetrahydropteroyltriglutamate homocysteine S methyltransferase (MTHPTGHM), EC 2.1.1.14
   5 Methyltetrahydropteroyltri L glutamate + L-homocysteine -> L-methionine + Tetrahydropteroyltri L glutamate  (cytosol)
   Genes: 1182687.3.4310_18.peg

13. methionine g lyase (METGL), EC 4.4.1.11
   H2O + L-methionine -> 2-Oxobutanoate + Methanethiol + Ammonium  (cytosol)
   Genes: A1UW_RS20860

14. O-succinylhomoserine lyase (elimination), reversible (SHSL4r), EC 4.2.99.9
   H2O + O-Succinyl-L-homoserine <-> 2-Oxobutanoate + H+ + Ammonium + Succinate  (cytosol)
   Genes: A1UW_RS09830 or WP_001309892.1

15. L-methionine methanethiol-lyase (METML)
   L-methionine <-> 2-Aminobut-2-enoate + Methanethiol  (cytosol)
   Genes: A1UW_RS20860

16. L-methionine-S-oxide reductase, reversible (METSOXR1r), EC 1.8.4.13, 1.8.4.14
   L-Methionine Sulfoxide + Reduced thioredoxin <-> H2O + L-methionine + Oxidized thioredoxin  (cytosol)
   Genes: A1UW_RS07905

17. cysteine synthase (Thiosulfate) (CYSS3r), EC 2.5.1.47
   O-Acetyl-L-serine + Reduced thioredoxin + thiosulfate(2-) <-> Acetate + L-cysteine + H+ + Sulfite + Oxidized thioredoxin  (cytosol)
   Genes: A1UW_RS18265

18. Cysteine Desulfhydrase (CYSDS), EC 4.4.1.1
   L-cysteine + H2O -> Hydrogen sulfide + Ammonium + Pyruvate  (cytosol)
   Genes: A1UW_RS14755

19. cysteine synthase (CYSS), EC 2.5.1.47
   O-Acetyl-L-serine + Hydrogen sulfide -> Acetate + L-cysteine + H+  (cytosol)
   Genes: 1182687.3.2625_5.peg or 1182687.3.2632_5.peg

20. Cysteine Transaminase (CYSTA), EC 2.6.1.1, 2.6.1.3
   2-Oxoglutarate + L-cysteine <-> L-glutamate + 3-mercaptopyruvate  (cytosol)
   Genes: WP_000612044.1

21. 2-keto-4-methylthiobutyrate transamination (UNK3), EC 2.6.1.5, 2.6.1.57
   2-keto-4-methylthiobutyrate + L-glutamate -> 2-Oxoglutarate + L-methionine  (cytosol)
   Genes: A1UW_RS03645

22. 3-Mercaptopyruvate:Cyanide Sulfurtransferase (HMR_6515), EC 2.8.1.2
   3-mercaptopyruvate + Sulfite -> Pyruvate + thiosulfate(2-)  (cytosol)
   Genes: WP_000951213.1 or A1UW_RS02825

23. 3-sulfolactate bisulfite-lyase (SLBSL)
   3-Sulfolactate <-> H+ + Pyruvate + Sulfite  (cytosol)
   Genes: A1UW_RS22190 or WP_001237796.1

24. 3-Mercaptolactate:NAD+ Oxidoreductase (MCLOR), EC 1.1.1.27
   3-Mercaptolactate + NAD+ <-> H+ + 3-mercaptopyruvate + NADH  (cytosol)
   Genes: A1UW_RS11740

25. 3-Mercaptopyruvate Sulfurtransferase (MCPST), EC 2.8.1.2
   hydrogen cyanide + 3-mercaptopyruvate -> H+ + Pyruvate + thiocyanate  (cytosol)
   Genes: WP_000951213.1 or A1UW_RS02825

26. O-Acetyl-L-homoserine succinate-lyase (adding cysteine) (METB1), EC 2.5.1.48
   O-Acetyl-L-homoserine + L-cysteine -> Acetate + L-cystathionine + H+  (cytosol)
   Genes: 1182687.3.4425.peg

27. S-adenosyl-L-methionine:S-adenosyl-L-methionine 3-amino-3-carboxypropyltransferase (AMTH3A3CPT)
   3 S-Adenosyl-L-methionine <-> 3 5-Methylthioadenosine + 4 H+ + Nicotianamine  (cytosol)
   Genes: A1UW_RS18265

28. RE3009C
   Phosphoadenosine phosphosulfate + Reduced thioredoxin -> 2 H+ + adenosine 3,5-bismonophosphate(4-) + Sulfite + Oxidized thioredoxin  (cytosol)
   Genes: (A1UW_RS16605 and unknown gene) or (WP_000526517.1 or WP_000534641.1 or WP_000213028.1)

29. Serine acetyltransferase (EC 2.3.1.30) (SERATi)
   Acetyl-CoA + L-serine -> O-Acetyl-L-serine + CoA  (cytosol)
   Genes: 1182687.3.300_4.peg or 1182687.3.4024_1.peg

30. L-Serine Ammonia-Lyase Ec:4.3.1.17 (r0060)
   L-serine -> Ammonium + Pyruvate  (cytosol)
   Genes: WP_000622115.1 or ((A1UW_RS16425 or A1UW_RS21375 or A1UW_RS14270) and (A1UW_RS16425 or A1UW_RS14270 or A1UW_RS21375))